Organism: Saccharomyces cerevisiae S288C
Source: YMDB

## Reactions of these enzymes among the pathway's metabolites
1. PA(15:1(11Z)/15:1(11Z)) + Hydrogen Ion + Cytidine triphosphate => Pyrophosphate + CDP-DG(15:1(11Z)/15:1(11Z)); enzyme: Phosphatidate cytidylyltransferase (CDS1), Phosphatidate cytidylyltransferase, mitochondrial (TAM41)
2. CDP-DG(15:1(11Z)/15:1(11Z)) + Glycerol 3-phosphate => PGP(15:1(11Z)/15:1(11Z)) + Hydrogen Ion + Cytidine monophosphate; enzyme: CDP-diacylglycerol--glycerol-3-phosphate 3-phosphatidyltransferase (PGS1)
3. PGP(15:1(11Z)/15:1(11Z)) + Water => Phosphate + PG(15:1(11Z)/15:1(11Z)); enzyme: Phosphatidylglycerophosphatase GEP4, mitochondrial (GEP4)
4. PG(15:1(11Z)/15:1(11Z)) + CDP-DG(16:1(9Z)/22:1(9Z)) => Cytidine monophosphate + Hydrogen Ion + CL(15:1(11Z)/15:1(11Z)/16:1(9Z)/22:1(9Z)); enzyme: Cardiolipin synthase (CRD1)
5. CL(15:1(11Z)/15:1(11Z)/16:1(9Z)/22:1(9Z)) => 1-MLCL(0:0/16:0/16:0/16:0); enzyme: Cld1p (N1P9W4)
6. 2-MLCL(16:0/16:0/16:0/0:0) => CL(15:1(11Z)/15:1(11Z)/16:1(9Z)/22:1(9Z)); enzyme: Taz1p (N1NWI7)

## Proteins
Probable 1-acyl-sn-glycerol-3-phosphate acyltransferase (SLC1, YDL052C, P33333); Glycerol-3-phosphate O-acyltransferase 1 (GPT1, YBL011W, P32784); Glycerol-3-phosphate O-acyltransferase 2 (GPT2, YKR067W, P36148); Lysophospholipid acyltransferase (ALE1, YOR175C, Q08548); CDP-diacylglycerol--glycerol-3-phosphate 3-phosphatidyltransferase (PGS1, YCL004W, P25578); Phosphatidate cytidylyltransferase (CDS1, YBR029C, P38221); Cardiolipin synthase (CRD1, YDL142C, Q07560); Lipase 5 (TGL5, YOR081C, Q12043); Lipase 4 (TGL4, YKR089C, P36165); Phosphatidylglycerophosphatase GEP4, mitochondrial (GEP4, YHR100C, P38812); Taz1p (N1NWI7); Cld1p (N1P9W4); Mitochondrial distribution and morphology protein 35 (MDM35, YKL053C-A, O60200); Mitochondrial distribution and morphology protein 10 (MDM10, YAL010C, P18409); Maintenance of mitochondrial morphology protein 1 (MMM1, YLL006W, P41800); Mitochondrial distribution and morphology protein 34 (MDM34, YGL219C, P53083); Phosphatidate cytidylyltransferase, mitochondrial (TAM41, YGR046W, P53230); Protein UPS1, mitochondrial (UPS1, YLR193C, Q05776); Lysophosphatidic acid:oleoyl-CoA acyltransferase 1 (LOA1, YPR139C, Q06508); Mitochondrial distribution and morphology protein 12 (MDM12, YOL009C, Q92328)

## Metabolites
Coenzyme A; Glycerol 3-phosphate; Pyrophosphate; LPA(16:0/0:0); Cytidine triphosphate; Palmityl-CoA; Dihydroxyacetone phosphate; Cytidine monophosphate; NADPH; NADP; hexadec-2-enoyl-CoA; palmitoyl-CoA; hydron; water; phosphate; PA(16:0/16:1(9Z)); CL(15:1(11Z)/15:1(11Z)/16:1(9Z)/22:1(9Z)); 1-MLCL(0:0/16:0/16:0/16:0); 2-MLCL(16:0/16:0/16:0/0:0); CDP-DG(15:1(11Z)/15:1(11Z)); CDP-DG(16:1(9Z)/22:1(9Z)); PA(15:1(11Z)/15:1(11Z)); PGP(15:1(11Z)/15:1(11Z)); PG(15:1(11Z)/15:1(11Z)); Glycerone phosphate

Pathway: Cardiolipin Biosynthesis CL(15:1(11Z)/15:1(11Z)/16:1(9Z)/22:1(9Z)) (PW011865)